BO (cumbof/muODE): lipid IVA biosynthesis (H. pylori)
Organism: an organism or community that the file does not name
6 reactions and 6 genes.

reaction | equation | compartment | EC | gene rule | PMID
rxn06729_c0: (R)-3-Hydroxytetradecanoly-[acyl-carrier-protein]:UDP-N-acetyl-glucosamine 3-O-(3-hydroxytetradecanoyl)transferase | UDP-N-acetylglucosamine + HMA → UDP-3-O-(beta-hydroxymyristoyl)-N-acetylglucosamine + ACP | cytosol | 2.3.1.129 | CP012938_1_4412 | -
rxn03146_c0: UDP-3-O-[(3R)-3-hydroxymyristoyl]-N-acetylglucosamine amidohydrolase | H2O + UDP-3-O-(beta-hydroxymyristoyl)-N-acetylglucosamine ⇌ Acetate + UDP-3-O-(beta-hydroxymyristoyl)-D-glucosamine | cytosol | 3.5.1.108 | CP012938_1_4413 | -
rxn06723_c0: (3R)-3-hydroxymyristoyl-[acyl-carrier protein]:UDP-3-O-[(3R)-3-hydroxymyristoyl]-alpha-D-glucosamine N-acetyltransferase | UDP-3-O-(beta-hydroxymyristoyl)-D-glucosamine + HMA → H+ + UDP-2,3-bis(3-hydroxytetradecanoyl)glucosamine + ACP | cytosol | 2.3.1.191 | CP012938_1_4414 | -
rxn03130_c0: UDP-2,3-bis[(3R)-3-hydroxymyristoyl]-alpha-D-glucosamine 2,3-bis[(3R)-3-hydroxymyristoyl]-beta-D-glucosaminyl 1-phosphate phosphohydrolase | H2O + UDP-2,3-bis(3-hydroxytetradecanoyl)glucosamine → 2 H+ + UMP + Lipid X | cytosol | 3.6.1.54 | CP012938_1_3739 | -
rxn03159_c0: UDP-2,3-bis(3-hydroxytetradecanoyl)glucosamine:2,3-bis-(3-hydroxytetradecanoyl)-alpha-D-glucosaminyl-1-phosphate 2,3-bis(3-hydroxytetradecanoyl)-glucosaminyltransferase | UDP-2,3-bis(3-hydroxytetradecanoyl)glucosamine + Lipid X ⇌ UDP + Lipid A disaccharide | cytosol | 2.4.1.182 | CP012938_1_4214 | -
rxn03181_c0: ATP:2,3,2',3'-tetrakis(3-hydroxytetradecanoyl)-D-glucosaminyl-beta-D-1,6-glucosaminyl-alpha-phosphate 4-O'-phosphotransferase | ATP + Lipid A disaccharide → H+ + ADP + Lipid IV(A) | cytosol | 2.7.1.130 | CP012938_1_2406 | -

Genes: CP012938_1_3739, CP012938_1_4413, CP012938_1_4214, CP012938_1_2406, CP012938_1_4414, CP012938_1_4412